1871012.0 (lanl/friendlyNets): Terpenoid backbone biosynthesis
Organism: Mobilibacterium timonense
11 reactions and 5 genes.
The model file names no subsystems; reactions are grouped by the subsystem or pathway that their identifiers have in BiGG, VMH, KEGG or MetaCyc, so a group may be only a fragment of its pathway.

1. 1-Deoxy-D-xylulose-5-phosphate isomeroreductase (rxn03958_c0), EC 1.1.1.267
   2-C-methyl-D-erythritol4-phosphate + NADP ⇌ 1-deoxy-D-xylulose5-phosphate + NADPH + H+  (cytosol)
   Genes: MBM6990842.1

2. CTP: 2-C-Methyl-D-erythritol 4-phosphate cytidylyltransferase (rxn03907_c0), EC 2.7.7.60
   CTP + 2-C-methyl-D-erythritol4-phosphate → PPi + 4--cytidine5-diphospho-2-C-methyl-D-erythritol  (cytosol)

3. ATP:4-(Cytidine 5'-diphospho)-2-C-methyl-D-erythritol 2-phosphotransferase (rxn03908_c0), EC 2.7.1.148
   4--cytidine5-diphospho-2-C-methyl-D-erythritol + ATP → ADP + H+ + 2-phospho-4--cytidine5-diphospho-2-C-methyl-D-erythritol  (cytosol)
   Genes: MBM6991587.1

4. 2-Phospho-4-(cytidine 5'-diphospho)-2-C-methyl-D-erythritol CMP-lyase (cyclizing) (rxn03910_c0), EC 4.6.1.12
   2-phospho-4--cytidine5-diphospho-2-C-methyl-D-erythritol ⇌ 2-C-methyl-D-erythritol2-4-cyclodiphosphate + CMP  (cytosol)
   Genes: MBM6990041.1

5. (E)-4-hydroxy-3-methylbut-2-en-1-yl-diphosphate:oxidized ferredoxinoxidoreductase (hydrating) (rxn14070_c0), EC 1.17.7.1
   2 H+ + 2-C-methyl-D-erythritol2-4-cyclodiphosphate + 2 Reducedferredoxin → H2O + 1-Hydroxy-2-methyl-2-butenyl 4-diphosphate + 2 Oxidizedferredoxin  (cytosol)

6. dimethyallyl diphosphate:NADP+ oxidoreductase (rxn04996_c0), EC 1.17.1.2
   NADPH + H+ + 1-Hydroxy-2-methyl-2-butenyl 4-diphosphate → DMAPP + H2O + NADP  (cytosol)

7. Dimethylallyl-diphosphate:isopentenyl-diphosphate (rxn01213_c0), EC 2.5.1.1
   Isopentenyldiphosphate + DMAPP → PPi + H+ + Geranyldiphosphate  (cytosol)

8. Geranyl-diphosphate:isopentenyl-diphosphate geranyltrans-transferase (rxn01466_c0), EC 2.5.1.10
   Geranyldiphosphate + Isopentenyldiphosphate → PPi + H+ + Farnesyldiphosphate  (cytosol)
   Genes: MBM6991044.1

9. (2E,6E)-farnesyl-diphosphate:isopentenyl-diphosphate farnesyltranstransferase (adding 4 isopentenyl units) (rxn16108_c0), EC 2.5.1.30
   4 Isopentenyldiphosphate + Farnesyldiphosphate → 4 PPi + 4 H+ + all-trans-Heptaprenyl diphosphate  (cytosol)
   Genes: MBM6990080.1

10. isopentenyl-diphosphate:NAD(P)+ oxidoreductase (rxn04113_c0), EC 1.17.1.2
   NADPH + H+ + 1-Hydroxy-2-methyl-2-butenyl 4-diphosphate → H2O + NADP + Isopentenyldiphosphate  (cytosol)

11. (2E,6E)-farnesyl-diphosphate:isopentenyl-diphosphate cistransferase (adding 8 isopentenyl units) (rxn04308_c0), EC 2.5.1.31
   7 Isopentenyldiphosphate + trans,trans,cis-Geranylgeranyl diphosphate → 7 PPi + 7 H+ + Bactoprenyl diphosphate  (cytosol)

Genes: MBM6990842.1, MBM6990041.1, MBM6991587.1, MBM6991044.1, MBM6990080.1